Cardiolipin Biosynthesis CL(18:1(9Z)/16:1(9Z)/20:4(5Z,8Z,11Z,14Z)/20:2(11Z,14Z)) (PW216044)

Organism: Homo sapiens
Category: Metabolic

Summary
Cardiolipin (CL) is an important component of the inner mitochondrial membrane where it constitutes about 20% of the total lipid composition. It is essential for the optimal function of numerous enzymes that are involved in mitochondrial energy metabolism (Wikipedia). Cardiolipin biosynthesis occurs mainly in the mitochondria, but there also exists an alternative synthesis route for CDP-diacylglycerol that takes place in the endoplasmic reticulum. This second route may supplement this pathway. All membrane-localized enzymes are coloured dark green in the image. First, dihydroxyacetone phosphate (or glycerone phosphate) from glycolysis is used by the cytosolic enzyme glycerol-3-phosphate dehydrogenase [NAD(+)] to synthesize sn-glycerol 3-phosphate. Second, the mitochondrial outer membrane enzyme glycerol-3-phosphate acyltransferase esterifies an acyl-group to the sn-1 position of sn-glycerol 3-phosphate to form 1-acyl-sn-glycerol 3-phosphate (lysophosphatidic acid or LPA). Third, the enzyme 1-acyl-sn-glycerol-3-phosphate acyltransferase converts LPA into phosphatidic acid (PA or 1,2-diacyl-sn-glycerol 3-phosphate) by esterifying an acyl-group to the sn-2 position of the glycerol backbone. PA is then transferred to the inner mitochondrial membrane to continue cardiolipin synthesis. Fourth, magnesium-dependent phosphatidate cytidylyltransferase catalyzes the conversion of PA into CDP-diacylglycerol. Fifth, CDP-diacylglycerol--glycerol-3-phosphate 3-phosphatidyltransferase synthesizes phosphatidylglycerophosphate (PGP). Sixth, phosphatidylglycerophosphatase and protein-tyrosine phosphatase dephosphorylates PGP to form phosphatidylglycerol (PG). Last, cardiolipin synthase catalyzes the synthesis of cardiolipin by transferring a phosphatidyl group from a second CDP-diacylglycerol to PG. It requires a divalent metal cation cofactor.

Reactions among these elements
1. Dihydroxyacetone phosphate + NADH => Glycerol 3-phosphate + NAD; catalyst: Glycerol-3-phosphate dehydrogenase [NAD(+)], cytoplasmic (GPD1)
2. Oleoyl-CoA + Glycerol 3-phosphate => Coenzyme A + LysoPA(18:1(9Z)/0:0); catalyst: Glycerol-3-phosphate acyltransferase (GPAM), glycerol-3-phosphate acyltransferase
3. LysoPA(18:1(9Z)/0:0) + Palmitoleyl-CoA => PA(18:1(9Z)/16:1(9Z)) + Coenzyme A; catalyst: 1-Acyl-sn-glycerol-3-phosphate acyltransferase epsilon (AGPAT5)
4. Cytidine triphosphate + PA(18:1(9Z)/16:1(9Z)) => Pyrophosphate + CDP-DG(18:1(9Z)/16:1(9Z)); catalyst: Phosphatidate cytidylyltransferase 2 (CDS2)
5. CDP-DG(18:1(9Z)/16:1(9Z)) + Glycerol 3-phosphate => PGP(18:1(9Z)/16:1(9Z)) + Cytidine monophosphate; catalyst: CDP-diacylglycerol--glycerol-3-phosphate 3-phosphatidyltransferase, mitochondrial (PGS1)

Proteins
Glycerol-3-phosphate dehydrogenase [NAD(+)], cytoplasmic (GPD1, P21695); 1-Acyl-sn-glycerol-3-phosphate acyltransferase epsilon (AGPAT5, Q9NUQ2); Phosphatidate cytidylyltransferase 2 (CDS2, O95674); CDP-diacylglycerol--glycerol-3-phosphate 3-phosphatidyltransferase, mitochondrial (PGS1, Q32NB8); Phosphatidylglycerophosphatase and protein-tyrosine phosphatase 1 (PTPMT1, Q8WUK0); Cardiolipin synthase (CRLS1, Q9UJA2); Glycerol-3-phosphate acyltransferase

Genes in the diagram
GPAM

Metabolites
CDP-DG(18:1(9Z)/16:1(9Z)); CDP-DG(20:4(5Z,8Z,11Z,14Z)/20:2(11Z,14Z)); Coenzyme A; Cytidine monophosphate; Cytidine triphosphate; Dihydroxyacetone phosphate; Glycerol 3-phosphate; Hydrogen Ion; LysoPA(18:1(9Z)/0:0); NAD; NADH; Oleoyl-CoA; PA(18:1(9Z)/16:1(9Z)); Palmitoleyl-CoA; PG(16:0/16:0); PGP(18:1(9Z)/16:1(9Z)); Phosphate; Pyrophosphate; Water

References
PMID 16678169, PMID 21173190, PMID 22409430, PMID 16460752